Pathway: Metabolic pathways - Methanosalsum zhilinae (part 2 of 4)
KEGG pathway mzh01100
Organism: Methanosalsum zhilinae (Prokaryotes > Archaea > Methanobacteriota > Methanosalsum)
Genes are placed on KEGG's reference pathway by orthology. The organism may not use every step.

## Ornithine biosynthesis, glutamate => ornithine (module M00028, complete in this genome)
Step 2: N-Acetyl-L-glutamate <=> N-Acetyl-L-glutamate 5-phosphate. ATP + N-Acetyl-L-glutamate <=> ADP + N-Acetyl-L-glutamate 5-phosphate (R02649, EC 2.7.2.8). Catalysed by acetylglutamate kinase: Mzhil_0316.
Step 3: N-Acetyl-L-glutamate 5-phosphate <=> N-Acetyl-L-glutamate 5-semialdehyde. N-Acetyl-L-glutamate 5-semialdehyde + Orthophosphate + NADP+ <=> N-Acetyl-L-glutamate 5-phosphate + NADPH + H+ (R03443, EC 1.2.1.38). Catalysed by N-acetyl-gamma-glutamyl-phosphate reductase: Mzhil_0823.
Step 4: N-Acetyl-L-glutamate 5-semialdehyde <=> N-Acetylornithine. N-Acetylornithine + 2-Oxoglutarate <=> N-Acetyl-L-glutamate 5-semialdehyde + L-Glutamate (R02283, EC 2.6.1.11). Catalysed by acetylornithine/N-succinyldiaminopimelate aminotransferase: Mzhil_1687.
Step 5: N-Acetylornithine <=> L-Ornithine. N-Acetylornithine + L-Glutamate <=> L-Ornithine + N-Acetyl-L-glutamate (R02282, EC 2.3.1.35). Catalysed by glutamate N-acetyltransferase / amino-acid N-acetyltransferase: Mzhil_0821.

## Pyrimidine ribonucleotide biosynthesis, UMP => UDP/UTP,CDP/CTP (module M00052, complete in this genome)
Step 1: UMP <=> UDP. ATP + UMP <=> ADP + UDP (R00158, EC 2.7.4.22). Catalysed by uridylate kinase: Mzhil_1978.
Step 2: UDP <=> UTP. ATP + UDP <=> ADP + UTP (R00156, EC 2.7.4.6). Catalysed by nucleoside-diphosphate kinase: Mzhil_1255.
Step 3: UTP <=> CTP. ATP + UTP + Ammonia <=> ADP + Orthophosphate + CTP (R00571, EC 6.3.4.2). Catalysed by CTP synthase: Mzhil_1584. Alternatively: ATP + UTP + L-Glutamine + H2O <=> ADP + Orthophosphate + CTP + L-Glutamate (R00573, EC 6.3.4.2). Catalysed by CTP synthase: Mzhil_1584.
Step 4: CTP <=> CDP. ATP + CDP <=> ADP + CTP (R00570, EC 2.7.4.6). Catalysed by nucleoside-diphosphate kinase: Mzhil_1255.

## Molybdenum cofactor biosynthesis, GTP => molybdenum cofactor (module M00880, complete in this genome)
Step 1: GTP <=> (8S)-3',8-Cyclo-7,8-dihydroguanosine 5'-triphosphate. GTP + S-Adenosyl-L-methionine + Reduced acceptor <=> (8S)-3',8-Cyclo-7,8-dihydroguanosine 5'-triphosphate + 5'-Deoxyadenosine + L-Methionine + Acceptor (R09394, EC 4.1.99.22). Catalysed by GTP 3',8-cyclase: Mzhil_1675.
Step 2: (8S)-3',8-Cyclo-7,8-dihydroguanosine 5'-triphosphate <=> Precursor Z. (8S)-3',8-Cyclo-7,8-dihydroguanosine 5'-triphosphate + H2O <=> Precursor Z + Diphosphate (R11372, EC 4.6.1.17). Catalysed by cyclic pyranopterin monophosphate synthase: Mzhil_1910.
Step 3: Precursor Z <=> Molybdopterin. Precursor Z + 2 Thiocarboxy-[sulfur-carrier protein] <=> Molybdopterin + 2 Sulfur-carrier protein (R09395, EC 2.8.1.12). Catalysed by molybdopterin synthase catalytic subunit: Mzhil_0997.
Step 4: Molybdopterin <=> Adenylated molybdopterin. ATP + Molybdopterin <=> Diphosphate + Adenylated molybdopterin (R09726, EC 2.7.7.75). Catalysed by molybdopterin adenylyltransferase: Mzhil_1828.
Step 5: Adenylated molybdopterin <=> Molybdoenzyme molybdenum cofactor. Adenylated molybdopterin + Molybdate <=> Molybdoenzyme molybdenum cofactor + AMP + H2O (R09735, EC 2.10.1.1). Catalysed by molybdopterin molybdotransferase: Mzhil_0106, Mzhil_1834.

## Thiamine biosynthesis, archaea, AIR (+ NAD+) => TMP/TPP (module M00896, complete in this genome)
Step 1: Glycine + NAD+ <=> ADP-5-ethyl-4-methylthiazole-2-carboxylate. NAD+ + Glycine + Hydrogen sulfide <=> Nicotinamide + ADP-5-ethyl-4-methylthiazole-2-carboxylate + 3 H2O (R12026, EC 2.4.2.59). Catalysed by sulfide-dependent adenosine diphosphate thiazole synthase: Mzhil_1372.
Step 2: ADP-5-ethyl-4-methylthiazole-2-carboxylate <=> 2-(2-Carboxy-4-methylthiazol-5-yl)ethyl phosphate. Reaction R10711. No gene is listed for this step.
Step 3: New starting compound: Aminoimidazole ribotide <=> 4-Amino-2-methyl-5-(phosphooxymethyl)pyrimidine. Aminoimidazole ribotide + S-Adenosyl-L-methionine <=> 4-Amino-2-methyl-5-(phosphooxymethyl)pyrimidine + 5'-Deoxyadenosine + L-Methionine + Formate + CO (R03472, EC 4.1.99.17). Catalysed by phosphomethylpyrimidine synthase: Mzhil_0066, Mzhil_0772, Mzhil_1993.
Step 4: 4-Amino-2-methyl-5-(phosphooxymethyl)pyrimidine <=> 4-Amino-5-hydroxymethyl-2-methylpyrimidine diphosphate. ATP + 4-Amino-2-methyl-5-(phosphooxymethyl)pyrimidine <=> ADP + 4-Amino-5-hydroxymethyl-2-methylpyrimidine diphosphate (R04509, EC 2.7.4.7). Catalysed by hydroxymethylpyrimidine kinase / phosphomethylpyrimidine kinase / thiamine-phosphate diphosphorylase: Mzhil_1367.
Step 5: 4-Amino-5-hydroxymethyl-2-methylpyrimidine diphosphate + 2-(2-Carboxy-4-methylthiazol-5-yl)ethyl phosphate <=> Thiamin monophosphate. 4-Amino-5-hydroxymethyl-2-methylpyrimidine diphosphate + 2-(2-Carboxy-4-methylthiazol-5-yl)ethyl phosphate <=> Thiamin monophosphate + Diphosphate + CO2 (R10712, EC 2.5.1.3). Catalysed by hydroxymethylpyrimidine kinase / phosphomethylpyrimidine kinase / thiamine-phosphate diphosphorylase: Mzhil_1367; thiamine-phosphate diphosphorylase: Mzhil_1852.
Step 6: Thiamin monophosphate <=> Thiamin diphosphate. ATP + Thiamin monophosphate <=> ADP + Thiamin diphosphate (R00617, EC 2.7.4.16). Catalysed by thiamine-monophosphate kinase: Mzhil_0285.

## Adenine ribonucleotide biosynthesis, IMP => ADP,ATP (module M00049, complete in this genome)
Step 1: IMP <=> N6-(1,2-Dicarboxyethyl)-AMP. GTP + IMP + L-Aspartate <=> GDP + Orthophosphate + N6-(1,2-Dicarboxyethyl)-AMP (R01135, EC 6.3.4.4). Catalysed by adenylosuccinate synthase: Mzhil_0530.
Step 2: N6-(1,2-Dicarboxyethyl)-AMP <=> AMP. N6-(1,2-Dicarboxyethyl)-AMP <=> Fumarate + AMP (R01083, EC 4.3.2.2). Catalysed by adenylosuccinate lyase: Mzhil_0631.
Step 3: AMP <=> ADP. ATP + AMP <=> 2 ADP (R00127, EC 2.7.4.3). Catalysed by adenylate kinase: Mzhil_1205; adenylate kinase: Mzhil_0173.
Step 4: ADP <=> ATP. ATP + NDP <=> ADP + Nucleoside triphosphate (R00331, EC 2.7.4.6). Catalysed by nucleoside-diphosphate kinase: Mzhil_1255.

## Coenzyme F430 biosynthesis, sirohydrochlorin => coenzyme F430 (module M00836, complete in this genome)
Step 1: Sirohydrochlorin <=> Nickel-sirohydrochlorin. Sirohydrochlorin + Nickel(2+) <=> Nickel-sirohydrochlorin + 2 H+ (R11626, EC 4.99.1.11). Catalysed by sirohydrochlorin cobalto/nickelchelatase: Mzhil_0471.
Step 2: Nickel-sirohydrochlorin <=> Nickel-sirohydrochlorin a,c-diamide. Nickel-sirohydrochlorin + 2 ATP + 2 L-Glutamine + 2 H2O <=> Nickel-sirohydrochlorin a,c-diamide + 2 ADP + 2 L-Glutamate + 2 Orthophosphate (R11627, EC 6.3.5.12). Catalysed by Ni-sirohydrochlorin a,c-diamide synthase: Mzhil_0467.
Step 3: Nickel-sirohydrochlorin a,c-diamide <=> 15,17(3)-Seco-F430-17(3)-acid. ATP + Nickel-sirohydrochlorin a,c-diamide + 3 Reduced acceptor + H2O <=> ADP + Orthophosphate + 15,17(3)-Seco-F430-17(3)-acid + 3 Acceptor (R11628, EC 6.3.3.7). Catalysed by Ni-sirohydrochlorin a,c-diamide reductive cyclase subunit CfbC: Mzhil_0468; Ni-sirohydrochlorin a,c-diamide reductive cyclase subunit CfbD: Mzhil_0469.
Step 4: 15,17(3)-Seco-F430-17(3)-acid <=> Coenzyme F430. 15,17(3)-Seco-F430-17(3)-acid + ATP <=> Coenzyme F430 + ADP + Orthophosphate (R11629, EC 6.4.1.9). Catalysed by coenzyme F430 synthetase: Mzhil_0470.

## UDP-GlcNAc biosynthesis, prokaryotes, Fru-6P => UDP-GlcNAc (module M00909, complete in this genome)
Step 1: D-Fructose 6-phosphate <=> D-Glucosamine 6-phosphate. L-Glutamine + D-Fructose 6-phosphate <=> L-Glutamate + D-Glucosamine 6-phosphate (R00768, EC 2.6.1.16). Catalysed by glutamine---fructose-6-phosphate transaminase (isomerizing): Mzhil_1655.
Step 2: D-Glucosamine 6-phosphate <=> alpha-D-Glucosamine 1-phosphate. alpha-D-Glucosamine 1-phosphate <=> D-Glucosamine 6-phosphate (R02060, EC 5.4.2.10). Catalysed by phosphoglucosamine mutase: Mzhil_1656.
Step 3: alpha-D-Glucosamine 1-phosphate <=> N-Acetyl-alpha-D-glucosamine 1-phosphate. Acetyl-CoA + alpha-D-Glucosamine 1-phosphate <=> CoA + N-Acetyl-alpha-D-glucosamine 1-phosphate (R05332, EC 2.3.1.157). Catalysed by UDP-N-acetylglucosamine diphosphorylase / glucose-1-phosphate thymidylyltransferase / UDP-N-acetylgalactosamine diphosphorylase / glucosamine-1-phosphate N-acetyltransferase / galactosamine-1-phosphate N-acetyltransferase: Mzhil_1657.
Step 4: N-Acetyl-alpha-D-glucosamine 1-phosphate <=> UDP-N-acetyl-alpha-D-glucosamine. UTP + N-Acetyl-alpha-D-glucosamine 1-phosphate <=> Diphosphate + UDP-N-acetyl-alpha-D-glucosamine (R00416, EC 2.7.7.23). Catalysed by UDP-N-acetylglucosamine diphosphorylase / glucose-1-phosphate thymidylyltransferase / UDP-N-acetylgalactosamine diphosphorylase / glucosamine-1-phosphate N-acetyltransferase / galactosamine-1-phosphate N-acetyltransferase: Mzhil_1657.

## C10-C20 isoprenoid biosynthesis, bacteria (module M00364, complete in this genome)
Step 1: Dimethylallyl diphosphate + Isopentenyl diphosphate <=> Geranyl diphosphate. Dimethylallyl diphosphate + Isopentenyl diphosphate <=> Diphosphate + Geranyl diphosphate (R01658, EC 2.5.1.1). Catalysed by geranylgeranyl diphosphate synthase, type I: Mzhil_1005.
Step 2: Geranyl diphosphate + Isopentenyl diphosphate <=> trans,trans-Farnesyl diphosphate. Geranyl diphosphate + Isopentenyl diphosphate <=> Diphosphate + trans,trans-Farnesyl diphosphate (R02003, EC 2.5.1.10). Catalysed by geranylgeranyl diphosphate synthase, type I: Mzhil_1005.
Step 3: trans,trans-Farnesyl diphosphate + Isopentenyl diphosphate <=> Geranylgeranyl diphosphate. trans,trans-Farnesyl diphosphate + Isopentenyl diphosphate <=> Diphosphate + Geranylgeranyl diphosphate (R02061, EC 2.5.1.29). Catalysed by geranylgeranyl diphosphate synthase, type I: Mzhil_1005.

## Proline biosynthesis, glutamate => proline (module M00015, complete in this genome)
Step 1: L-Glutamate <=> L-Glutamyl 5-phosphate. ATP + L-Glutamate <=> ADP + L-Glutamyl 5-phosphate (R00239, EC 2.7.2.11). Catalysed by glutamate 5-kinase: Mzhil_1808.
Step 2: L-Glutamyl 5-phosphate <=> L-Glutamate 5-semialdehyde. L-Glutamate 5-semialdehyde + Orthophosphate + NADP+ <=> L-Glutamyl 5-phosphate + NADPH + H+ (R03313, EC 1.2.1.41). Catalysed by glutamate-5-semialdehyde dehydrogenase: Mzhil_1809.
Step 3: L-Glutamate 5-semialdehyde <=> (S)-1-Pyrroline-5-carboxylate. L-Glutamate 5-semialdehyde <=> (S)-1-Pyrroline-5-carboxylate + H2O (R03314). Non-enzymatic.
Step 4: (S)-1-Pyrroline-5-carboxylate <=> L-Proline. L-Proline + NADP+ <=> (S)-1-Pyrroline-5-carboxylate + NADPH + H+ (R01251, EC 1.5.1.2). Catalysed by pyrroline-5-carboxylate reductase: Mzhil_1811.

## Isoleucine biosynthesis, pyruvate => 2-oxobutanoate (module M00535, complete in this genome)
Step 1: Pyruvate <=> (R)-2-Methylmalate. Acetyl-CoA + Pyruvate + H2O <=> (R)-2-Methylmalate + CoA (R07399, EC 2.3.3.21). Catalysed by (R)-citramalate synthase: Mzhil_0527.
Step 2: (R)-2-Methylmalate <=> 2-Methylmaleate. (R)-2-Methylmalate <=> 2-Methylmaleate + H2O (R03896, EC 4.2.1.35). Catalysed by 3-isopropylmalate/(R)-2-methylmalate dehydratase large subunit: Mzhil_1373, Mzhil_1915; 3-isopropylmalate/(R)-2-methylmalate dehydratase small subunit: Mzhil_0076, Mzhil_1374.
Step 3: 2-Methylmaleate <=> D-erythro-3-Methylmalate. 2-Methylmaleate + H2O <=> D-erythro-3-Methylmalate (R03898, EC 4.2.1.35). Catalysed by 3-isopropylmalate/(R)-2-methylmalate dehydratase large subunit: Mzhil_1373, Mzhil_1915; 3-isopropylmalate/(R)-2-methylmalate dehydratase small subunit: Mzhil_0076, Mzhil_1374.
Step 4: D-erythro-3-Methylmalate <=> 2-Oxobutanoate. Reaction R00994. No gene is listed for this step.

## Acetyl-CoA pathway, CO2 => acetyl-CoA (module M00422, complete in this genome)
Step 1: CO2 <=> CO. CO + H2O + 2 Oxidized ferredoxin <=> CO2 + 2 Reduced ferredoxin + 2 H+ (R07157, EC 1.2.7.4). Catalysed by anaerobic carbon-monoxide dehydrogenase, CODH/ACS complex subunit alpha: Mzhil_1137; anaerobic carbon-monoxide dehydrogenase, CODH/ACS complex subunit epsilon: Mzhil_1136.
Step 2: CO <=> Acetyl-CoA. Reaction R09096 (Mzhil_1135, Mzhil_1133, Mzhil_1132), as in step 3 of module M00357. Alternatively: Acetyl-CoA + Tetrahydrosarcinapterin <=> CoA + 5-Methyl-H4SPT + CO (R10219). Catalysed by acetyl-CoA decarbonylase/synthase, CODH/ACS complex subunit beta: Mzhil_1135; acetyl-CoA decarbonylase/synthase, CODH/ACS complex subunit delta: Mzhil_1133; acetyl-CoA decarbonylase/synthase, CODH/ACS complex subunit gamma: Mzhil_1132.

## Pentose phosphate pathway, archaea, fructose-6P => ribose-5P (module M00580, complete in this genome)
Step 1: D-Fructose 6-phosphate <=> D-arabino-Hex-3-ulose 6-phosphate. D-arabino-Hex-3-ulose 6-phosphate <=> D-Fructose 6-phosphate (R05339, EC 5.3.1.27). Catalysed by 6-phospho-3-hexuloisomerase: Mzhil_1920; 3-hexulose-6-phosphate synthase / 6-phospho-3-hexuloisomerase: Mzhil_0311.
Step 2: D-arabino-Hex-3-ulose 6-phosphate <=> D-Ribulose 5-phosphate. D-Ribulose 5-phosphate + Formaldehyde <=> D-arabino-Hex-3-ulose 6-phosphate (R05338, EC 4.1.2.43). Catalysed by bifunctional enzyme Fae/Hps: Mzhil_0262; 3-hexulose-6-phosphate synthase / 6-phospho-3-hexuloisomerase: Mzhil_0311.
Step 3: D-Ribulose 5-phosphate <=> D-Ribose 5-phosphate. D-Ribose 5-phosphate <=> D-Ribulose 5-phosphate (R01056, EC 5.3.1.6). Catalysed by ribose 5-phosphate isomerase A: Mzhil_1109.

## Leucine biosynthesis, 2-oxoisovalerate => 2-oxoisocaproate (module M00432, complete in this genome)
Step 1: 3-Methyl-2-oxobutanoic acid + Acetyl-CoA <=> alpha-Isopropylmalate. alpha-Isopropylmalate + CoA <=> Acetyl-CoA + 3-Methyl-2-oxobutanoic acid + H2O (R01213, EC 2.3.3.13). Catalysed by 2-isopropylmalate synthase: Mzhil_0035.
Step 2: alpha-Isopropylmalate => (2R,3S)-3-Isopropylmalate. alpha-Isopropylmalate <=> 2-Isopropylmaleate + H2O (R03968, EC 4.2.1.33). Catalysed by 3-isopropylmalate/(R)-2-methylmalate dehydratase large subunit: Mzhil_1373, Mzhil_1915; 3-isopropylmalate/(R)-2-methylmalate dehydratase small subunit: Mzhil_0076, Mzhil_1374. Then: (2R,3S)-3-Isopropylmalate <=> 2-Isopropylmaleate + H2O (R04001, EC 4.2.1.33). Catalysed by 3-isopropylmalate/(R)-2-methylmalate dehydratase large subunit: Mzhil_1373, Mzhil_1915; 3-isopropylmalate/(R)-2-methylmalate dehydratase small subunit: Mzhil_0076, Mzhil_1374.
Step 3: (2R,3S)-3-Isopropylmalate <=> 4-Methyl-2-oxopentanoate. Reaction R04426 then R01652. No gene is listed for this step.

## Arginine biosynthesis, ornithine => arginine (module M00844, complete in this genome)
Step 1: Carbamoyl phosphate + L-Ornithine <=> L-Citrulline. Carbamoyl phosphate + L-Ornithine <=> Orthophosphate + L-Citrulline (R01398, EC 2.1.3.3). Catalysed by ornithine carbamoyltransferase: Mzhil_0622.
Step 2: L-Citrulline + L-Aspartate <=> N-(L-Arginino)succinate. ATP + L-Citrulline + L-Aspartate <=> AMP + Diphosphate + N-(L-Arginino)succinate (R01954, EC 6.3.4.5). Catalysed by argininosuccinate synthase: Mzhil_0660.
Step 3: N-(L-Arginino)succinate <=> L-Arginine + Fumarate. N-(L-Arginino)succinate <=> Fumarate + L-Arginine (R01086, EC 4.3.2.1). Catalysed by argininosuccinate lyase: Mzhil_1112.

## Heme biosynthesis, archaea, siroheme => heme (module M00847, complete in this genome)
Step 1: Siroheme <=> 12,18-Didecarboxysiroheme. Siroheme <=> 12,18-Didecarboxysiroheme + 2 CO2 (R12000, EC 4.1.1.111). Catalysed by siroheme decarboxylase: Mzhil_1491, Mzhil_1492.
Step 2: 12,18-Didecarboxysiroheme <=> Fe-coproporphyrin III (R12001). Catalysed by Fe-coproporphyrin III synthase: Mzhil_0717.
Step 3: Fe-coproporphyrin III <=> Heme. Fe-coproporphyrin III + 2 S-Adenosyl-L-methionine <=> Heme + 2 CO2 + 2 5'-Deoxyadenosine + 2 L-Methionine (R12002, EC 1.3.98.6). Catalysed by AdoMet-dependent heme synthase: Mzhil_1490.

## GDP-Man biosynthesis, Fru-6P => GDP-Man (module M01000, complete in this genome)
Step 1: D-Fructose 6-phosphate <=> D-Mannose 6-phosphate. D-Mannose 6-phosphate <=> D-Fructose 6-phosphate (R00772, EC 5.3.1.8). Catalysed by mannose-1-phosphate guanylyltransferase / mannose-6-phosphate isomerase: Mzhil_1639.
Step 2: D-Mannose 6-phosphate <=> D-Mannose 1-phosphate (R01818, EC 5.4.2.8). Catalysed by phosphomannomutase / phosphoglucomutase: Mzhil_1815.
Step 3: D-Mannose 1-phosphate <=> GDP-mannose. GTP + D-Mannose 1-phosphate <=> Diphosphate + GDP-mannose (R00885, EC 2.7.7.13). Catalysed by mannose-1-phosphate guanylyltransferase: Mzhil_0746; mannose-1-phosphate guanylyltransferase / mannose-6-phosphate isomerase: Mzhil_1639.

## Cysteine biosynthesis, serine => cysteine (module M00021, complete in this genome)
Step 1: L-Serine <=> O-Acetyl-L-serine. L-Serine + Acetyl-CoA <=> O-Acetyl-L-serine + CoA (R00586, EC 2.3.1.30). Catalysed by serine O-acetyltransferase: Mzhil_2018.
Step 2: O-Acetyl-L-serine + Hydrogen sulfide <=> L-Cysteine. O-Acetyl-L-serine + Hydrogen sulfide <=> L-Cysteine + Acetate (R00897, EC 2.5.1.47). Catalysed by cysteine synthase: Mzhil_2019.

## CAM (Crassulacean acid metabolism), dark (module M00168, complete in this genome)
Step 1: Phosphoenolpyruvate + CO2 <=> Oxaloacetate. Orthophosphate + Oxaloacetate <=> H2O + Phosphoenolpyruvate + CO2 (R00345, EC 4.1.1.31). Catalysed by phosphoenolpyruvate carboxylase: Mzhil_0941.
Step 2: Oxaloacetate <=> (S)-Malate. (S)-Malate + NAD+ <=> Oxaloacetate + NADH + H+ (R00342, EC 1.1.1.37). Catalysed by malate dehydrogenase: Mzhil_1752.

## GDP-L-Fuc biosynthesis, GDP-Man => GDP-L-Fuc (module M01016, complete in this genome)
Step 1: GDP-mannose <=> GDP-4-dehydro-6-deoxy-D-mannose. GDP-mannose <=> GDP-4-dehydro-6-deoxy-D-mannose + H2O (R00888, EC 4.2.1.47). Catalysed by GDPmannose 4,6-dehydratase: Mzhil_1641.
Step 2: GDP-4-dehydro-6-deoxy-D-mannose <=> GDP-L-fucose. GDP-L-fucose + NADP+ <=> GDP-4-dehydro-6-deoxy-D-mannose + NADPH + H+ (R05692, EC 1.1.1.271). Catalysed by GDP-L-fucose synthase: Mzhil_1642.

## De novo purine biosynthesis, PRPP + glutamine => IMP (module M00048, partly present)
Step 1: 5-Phospho-alpha-D-ribose 1-diphosphate + L-Glutamine <=> 5-Phosphoribosylamine. 5-Phosphoribosylamine + Diphosphate + L-Glutamate <=> L-Glutamine + 5-Phospho-alpha-D-ribose 1-diphosphate + H2O (R01072, EC 2.4.2.14). Catalysed by amidophosphoribosyltransferase: Mzhil_1370.
Step 2: 5-Phosphoribosylamine <=> 5'-Phosphoribosylglycinamide. ATP + 5-Phosphoribosylamine + Glycine <=> ADP + Orthophosphate + 5'-Phosphoribosylglycinamide (R04144, EC 6.3.4.13). Catalysed by phosphoribosylamine---glycine ligase: Mzhil_0623.
Step 3: 5'-Phosphoribosylglycinamide <=> 5'-Phosphoribosyl-N-formylglycinamide. 10-Formyltetrahydrofolate + 5'-Phosphoribosylglycinamide <=> Tetrahydrofolate + 5'-Phosphoribosyl-N-formylglycinamide (R04325, EC 2.1.2.2). Catalysed by phosphoribosylglycinamide formyltransferase 1: Mzhil_0060.
Step 4: 5'-Phosphoribosyl-N-formylglycinamide <=> 2-(Formamido)-N1-(5'-phosphoribosyl)acetamidine. ATP + 5'-Phosphoribosyl-N-formylglycinamide + L-Glutamine + H2O <=> ADP + Orthophosphate + 2-(Formamido)-N1-(5'-phosphoribosyl)acetamidine + L-Glutamate (R04463, EC 6.3.5.3). Catalysed by phosphoribosylformylglycinamidine synthase subunit PurS: Mzhil_0439; phosphoribosylformylglycinamidine synthase subunit PurQ / glutaminase: Mzhil_0440; phosphoribosylformylglycinamidine synthase subunit PurL: Mzhil_1862.
Step 5: 2-(Formamido)-N1-(5'-phosphoribosyl)acetamidine <=> Aminoimidazole ribotide. ATP + 2-(Formamido)-N1-(5'-phosphoribosyl)acetamidine <=> ADP + Orthophosphate + Aminoimidazole ribotide (R04208, EC 6.3.3.1). Catalysed by phosphoribosylformylglycinamidine cyclo-ligase: Mzhil_1728.
Step 6: Aminoimidazole ribotide <=> 5-Carboxyamino-1-(5-phospho-D-ribosyl)imidazole. Reaction R07404. No gene is listed for this step.
Step 7: 5-Carboxyamino-1-(5-phospho-D-ribosyl)imidazole <=> 1-(5-Phospho-D-ribosyl)-5-amino-4-imidazolecarboxylate (R07405, EC 5.4.99.18). Catalysed by 5-(carboxyamino)imidazole ribonucleotide mutase: Mzhil_1264.
Step 8: 1-(5-Phospho-D-ribosyl)-5-amino-4-imidazolecarboxylate <=> 1-(5'-Phosphoribosyl)-5-amino-4-(N-succinocarboxamide)-imidazole. ATP + 1-(5-Phospho-D-ribosyl)-5-amino-4-imidazolecarboxylate + L-Aspartate <=> ADP + Orthophosphate + 1-(5'-Phosphoribosyl)-5-amino-4-(N-succinocarboxamide)-imidazole (R04591, EC 6.3.2.6). Catalysed by phosphoribosylaminoimidazole-succinocarboxamide synthase: Mzhil_1854.
Step 9: 1-(5'-Phosphoribosyl)-5-amino-4-(N-succinocarboxamide)-imidazole <=> 1-(5'-Phosphoribosyl)-5-amino-4-imidazolecarboxamide. 1-(5'-Phosphoribosyl)-5-amino-4-(N-succinocarboxamide)-imidazole <=> Fumarate + 1-(5'-Phosphoribosyl)-5-amino-4-imidazolecarboxamide (R04559, EC 4.3.2.2). Catalysed by adenylosuccinate lyase: Mzhil_0631.
Step 10: 1-(5'-Phosphoribosyl)-5-amino-4-imidazolecarboxamide <=> 1-(5'-Phosphoribosyl)-5-formamido-4-imidazolecarboxamide. 10-Formyltetrahydrofolate + 1-(5'-Phosphoribosyl)-5-amino-4-imidazolecarboxamide <=> Tetrahydrofolate + 1-(5'-Phosphoribosyl)-5-formamido-4-imidazolecarboxamide (R04560, EC 2.1.2.3). Catalysed by phosphoribosylaminoimidazolecarboxamide formyltransferase / IMP cyclohydrolase: Mzhil_1876. Alternatively: Formate + ATP + 1-(5'-Phosphoribosyl)-5-amino-4-imidazolecarboxamide <=> ADP + Orthophosphate + 1-(5'-Phosphoribosyl)-5-formamido-4-imidazolecarboxamide (R06975, EC 6.3.4.23). Catalysed by 5-formaminoimidazole-4-carboxamide-1-(beta)-D-ribofuranosyl 5'-monophosphate synthetase: Mzhil_0081, Mzhil_0477.
Step 11: 1-(5'-Phosphoribosyl)-5-formamido-4-imidazolecarboxamide <=> IMP. IMP + H2O <=> 1-(5'-Phosphoribosyl)-5-formamido-4-imidazolecarboxamide (R01127, EC 3.5.4.10). Catalysed by phosphoribosylaminoimidazolecarboxamide formyltransferase / IMP cyclohydrolase: Mzhil_1876.

## Cobalamin biosynthesis, anaerobic, uroporphyrinogen III => sirohydrochlorin => cobyrinate a,c-diamide (module M00924, partly present)
Step 1: Uroporphyrinogen III <=> Precorrin 2. 2 S-Adenosyl-L-methionine + Uroporphyrinogen III <=> 2 S-Adenosyl-L-homocysteine + Precorrin 2 (R03194, EC 2.1.1.107). Catalysed by uroporphyrin-III C-methyltransferase: Mzhil_1356.
Step 2: Precorrin 2 <=> Sirohydrochlorin. Precorrin 2 + NAD+ <=> Sirohydrochlorin + NADH + H+ (R03947, EC 1.3.1.76). Catalysed by precorrin-2 dehydrogenase: Mzhil_1493.
Step 3: Sirohydrochlorin <=> Cobalt-sirohydrochlorin. Sirohydrochlorin + Cobalt ion <=> Cobalt-sirohydrochlorin + 2 H+ (R05807, EC 4.99.1.3). Catalysed by sirohydrochlorin cobalto/nickelchelatase: Mzhil_0471.
Step 4: Cobalt-sirohydrochlorin <=> Cobalt-factor III. Cobalt-sirohydrochlorin + S-Adenosyl-L-methionine <=> Cobalt-factor III + S-Adenosyl-L-homocysteine (R05808, EC 2.1.1.151). Catalysed by precorrin-2/cobalt-factor-2 C20-methyltransferase: Mzhil_0180.
Step 5: Cobalt-factor III <=> Cobalt-precorrin 4. S-Adenosyl-L-methionine + Cobalt-factor III + Reduced acceptor <=> S-Adenosyl-L-homocysteine + Cobalt-precorrin 4 + Acceptor (R11580, EC 2.1.1.272). Catalysed by precorrin-3B C17-methyltransferase / cobalt-factor III methyltransferase: Mzhil_0183.
Step 6: Cobalt-precorrin 4 <=> Cobalt-precorrin 5A. Cobalt-precorrin 4 + S-Adenosyl-L-methionine <=> Cobalt-precorrin 5A + S-Adenosyl-L-homocysteine (R05810, EC 2.1.1.271). Catalysed by precorrin-4/cobalt-precorrin-4 C11-methyltransferase: Mzhil_0181.
Step 7: Cobalt-precorrin 5A <=> Cobalt-precorrin 5B. Reaction R07772. No gene is listed for this step.
Step 8: Cobalt-precorrin 5B <=> Cobalt-precorrin 6. Cobalt-precorrin 5B + S-Adenosyl-L-methionine <=> Cobalt-precorrin 6 + S-Adenosyl-L-homocysteine (R07773, EC 2.1.1.195). Catalysed by cobalt-precorrin-5B (C1)-methyltransferase: Mzhil_1940.
Step 9: Cobalt-precorrin 6 <=> Cobalt-dihydro-precorrin 6. Reaction R05812. No gene is listed for this step.
Step 10: Cobalt-dihydro-precorrin 6 <=> Cobalt-precorrin 7. Cobalt-dihydro-precorrin 6 + S-Adenosyl-L-methionine <=> Cobalt-precorrin 7 + S-Adenosyl-L-homocysteine + CO2 (R07774, EC 2.1.1.196). Catalysed by cobalt-precorrin-6B (C15)-methyltransferase: Mzhil_0179.
Step 11: Cobalt-precorrin 7 <=> Cobalt-precorrin 8. Cobalt-precorrin 7 + S-Adenosyl-L-methionine <=> Cobalt-precorrin 8 + S-Adenosyl-L-homocysteine (R07775, EC 2.1.1.289). Catalysed by cobalt-precorrin-7 (C5)-methyltransferase: Mzhil_1939.
Step 12: Cobalt-precorrin 8 <=> Cobyrinate (R05814, EC 5.4.99.60). Catalysed by precorrin-8X/cobalt-precorrin-8 methylmutase: Mzhil_0184.
Step 13: Cobyrinate <=> Cob(II)yrinate a,c diamide. Cobyrinate + 2 L-Glutamine + 2 ATP + 2 H2O <=> Cob(II)yrinate a,c diamide + 2 L-Glutamate + 2 ADP + 2 Orthophosphate (R05815, EC 6.3.5.11). Catalysed by cobyrinic acid a,c-diamide synthase: Mzhil_1676.

## Reductive citrate cycle (Arnon-Buchanan cycle) (module M00173, partly present)
Step 1: Acetyl-CoA <=> Pyruvate. 2 Reduced ferredoxin + Acetyl-CoA + CO2 + 2 H+ <=> 2 Oxidized ferredoxin + Pyruvate + CoA (R01196, EC 1.2.7.1, 1.2.7.11). Catalysed by pyruvate ferredoxin oxidoreductase alpha subunit: Mzhil_2015; pyruvate ferredoxin oxidoreductase beta subunit: Mzhil_2016; pyruvate ferredoxin oxidoreductase delta subunit: Mzhil_2014; pyruvate ferredoxin oxidoreductase gamma subunit: Mzhil_2013; 2-oxoglutarate/2-oxoacid ferredoxin oxidoreductase subunit alpha: Mzhil_1266; 2-oxoglutarate/2-oxoacid ferredoxin oxidoreductase subunit beta: Mzhil_1267.
Step 2: Pyruvate <=> Phosphoenolpyruvate. ATP + Pyruvate + H2O <=> AMP + Phosphoenolpyruvate + Orthophosphate (R00199, EC 2.7.9.2). Catalysed by pyruvate, water dikinase: Mzhil_0351, Mzhil_0990. Alternatively: ATP + Pyruvate + Orthophosphate <=> AMP + Phosphoenolpyruvate + Diphosphate (R00206, EC 2.7.9.1). Catalysed by pyruvate, orthophosphate dikinase: Mzhil_1159.
Step 3: Phosphoenolpyruvate <=> Oxaloacetate. Reaction R00345 (Mzhil_0941), as in step 1 of module M00168.
Alternative to steps 2-3: Pyruvate <=> Oxaloacetate. ATP + Pyruvate + HCO3- <=> ADP + Orthophosphate + Oxaloacetate (R00344, EC 6.4.1.1). Catalysed by pyruvate carboxylase subunit A: Mzhil_0587; pyruvate carboxylase subunit B: Mzhil_0586.
Step 4: Oxaloacetate <=> (S)-Malate. Reaction R00342 (Mzhil_1752), as in step 2 of module M00168.
Step 5: (S)-Malate <=> Fumarate. (S)-Malate <=> Fumarate + H2O (R01082, EC 4.2.1.2). Catalysed by fumarate hydratase subunit alpha: Mzhil_0447; fumarate hydratase subunit beta: Mzhil_0448.
Step 6: Fumarate <=> Succinate. Quinone + Succinate <=> Hydroquinone + Fumarate (R02164, EC 1.3.5.1). Catalysed by succinate dehydrogenase flavoprotein subunit: Mzhil_1049; succinate dehydrogenase iron-sulfur subunit: Mzhil_1050.
Step 7: Succinate <=> Succinyl-CoA. Reaction R00405. No gene is listed for this step.
Step 8: Succinyl-CoA <=> 2-Oxoglutarate. 2 Reduced ferredoxin + Succinyl-CoA + CO2 + 2 H+ <=> 2 Oxidized ferredoxin + 2-Oxoglutarate + CoA (R01197, EC 1.2.7.11, 1.2.7.3). Catalysed by 2-oxoglutarate/2-oxoacid ferredoxin oxidoreductase subunit alpha: Mzhil_1266; 2-oxoglutarate/2-oxoacid ferredoxin oxidoreductase subunit beta: Mzhil_1267.
Step 9: 2-Oxoglutarate <=> Isocitrate. Reaction R00267. No gene is listed for this step.
Step 10: Isocitrate <=> cis-Aconitate. Reaction R01900. No gene is listed for this step.
Step 11: cis-Aconitate <=> Citrate. Reaction R01325. No gene is listed for this step.
Step 12: Citrate <=> (3S)-Citryl-CoA. Reaction R01322. No gene is listed for this step.
Step 13: (3S)-Citryl-CoA <=> Oxaloacetate + Acetyl-CoA. Reaction R00354. No gene is listed for this step.

## Reductive pentose phosphate cycle (Calvin cycle) (module M00165, partly present)
Step 1: CO2 + D-Ribulose 1,5-bisphosphate <=> 3-Phospho-D-glycerate. D-Ribulose 1,5-bisphosphate + CO2 + H2O <=> 2 3-Phospho-D-glycerate (R00024, EC 4.1.1.39). Catalysed by ribulose-bisphosphate carboxylase large chain: Mzhil_0258.
Step 2: 3-Phospho-D-glycerate <=> 3-Phospho-D-glyceroyl phosphate. Reaction R01512 (Mzhil_0829), as in step 7 of module M00001.
Step 3: 3-Phospho-D-glyceroyl phosphate <=> D-Glyceraldehyde 3-phosphate. Reaction R01061 (Mzhil_1145), as in step 6 of module M00001. Alternatively: Reaction R01063 (Mzhil_1145), as in step 6 of module M00001.
Step 4: D-Glyceraldehyde 3-phosphate <=> Glycerone phosphate. Reaction R01015 (Mzhil_0263), as in step 5 of module M00001.
Step 5: D-Glyceraldehyde 3-phosphate + Glycerone phosphate <=> D-Fructose 1,6-bisphosphate. Reaction R01068 (Mzhil_1866, Mzhil_0254, Mzhil_0268), as in step 4 of module M00001.
Step 6: D-Fructose 1,6-bisphosphate <=> D-Fructose 6-phosphate. D-Fructose 1,6-bisphosphate + H2O <=> D-Fructose 6-phosphate + Orthophosphate (R00762, EC 3.1.3.11). Catalysed by fructose-1,6-bisphosphatase II: Mzhil_0841.
Step 7: D-Fructose 6-phosphate + D-Glyceraldehyde 3-phosphate <=> D-Erythrose 4-phosphate + D-Xylulose 5-phosphate. Reaction R01067. No gene is listed for this step.
Step 8: D-Erythrose 4-phosphate + Glycerone phosphate <=> Sedoheptulose 1,7-bisphosphate. Sedoheptulose 1,7-bisphosphate <=> Glycerone phosphate + D-Erythrose 4-phosphate (R01829, EC 4.1.2.13). Catalysed by fructose-bisphosphate aldolase, class II: Mzhil_1866.
Step 9: From the product of step 7: D-Erythrose 4-phosphate + D-Fructose 6-phosphate <=> Sedoheptulose 7-phosphate + D-Glyceraldehyde 3-phosphate. Reaction R08575. No gene is listed for this step.
Step 10: From the product of step 8: Sedoheptulose 1,7-bisphosphate <=> Sedoheptulose 7-phosphate. Reaction R01845. No gene is listed for this step.
Step 11: Sedoheptulose 7-phosphate + D-Glyceraldehyde 3-phosphate <=> D-Ribose 5-phosphate + D-Xylulose 5-phosphate. Reaction R01641. No gene is listed for this step.
Step 12: D-Ribose 5-phosphate <=> D-Ribulose 5-phosphate. Reaction R01056 (Mzhil_1109), as in step 3 of module M00580.
Step 13: From the product of step 11: D-Xylulose 5-phosphate <=> D-Ribulose 5-phosphate. Reaction R01529. No gene is listed for this step.
Step 14: D-Ribulose 5-phosphate <=> D-Ribulose 1,5-bisphosphate. Reaction R01523. No gene is listed for this step.

## Heme biosynthesis, plants and bacteria, glutamate => heme (module M00121, partly present)
Step 1: L-Glutamate <=> L-Glutamyl-tRNA(Glu). tRNA(Glu) + L-Glutamate + ATP <=> L-Glutamyl-tRNA(Glu) + Diphosphate + AMP (R05578, EC 6.1.1.17). Catalysed by glutamyl-tRNA synthetase: Mzhil_1421.
Step 2: L-Glutamyl-tRNA(Glu) <=> (S)-4-Amino-5-oxopentanoate. L-Glutamyl-tRNA(Glu) + NADPH + H+ <=> (S)-4-Amino-5-oxopentanoate + tRNA(Glu) + NADP+ (R04109, EC 1.2.1.70). Catalysed by glutamyl-tRNA reductase: Mzhil_1494.
Step 3: (S)-4-Amino-5-oxopentanoate <=> 5-Aminolevulinate. 5-Aminolevulinate <=> (S)-4-Amino-5-oxopentanoate (R02272, EC 5.4.3.8). Catalysed by glutamate-1-semialdehyde 2,1-aminomutase: Mzhil_1496.
Step 4: 5-Aminolevulinate <=> Porphobilinogen. 2 5-Aminolevulinate <=> Porphobilinogen + 2 H2O (R00036, EC 4.2.1.24). Catalysed by porphobilinogen synthase: Mzhil_1495.
Step 5: Porphobilinogen <=> Hydroxymethylbilane. 4 Porphobilinogen + H2O <=> Hydroxymethylbilane + 4 Ammonia (R00084, EC 2.5.1.61). Catalysed by hydroxymethylbilane synthase: Mzhil_1497.
Step 6: Hydroxymethylbilane <=> Uroporphyrinogen III. Hydroxymethylbilane <=> Uroporphyrinogen III + H2O (R03165, EC 4.2.1.75). Catalysed by uroporphyrinogen-III synthase: Mzhil_0102, Mzhil_1355.
Step 7: Uroporphyrinogen III <=> Coproporphyrinogen III. Uroporphyrinogen III <=> Coproporphyrinogen III + 4 CO2 (R03197, EC 4.1.1.37). Catalysed by uroporphyrinogen decarboxylase: Mzhil_0354.
Step 8: Coproporphyrinogen III <=> Protoporphyrinogen IX. Reaction R03220 or R06895. No gene is listed for this step.
Step 9: Protoporphyrinogen IX <=> Protoporphyrin. Reaction R03222 or R09489 or R12605. No gene is listed for this step.
Step 10: Protoporphyrin <=> Heme. Reaction R00310. No gene is listed for this step.

## Cobalamin biosynthesis, aerobic, uroporphyrinogen III => precorrin 2 => cobyrinate a,c-diamide (module M00925, partly present)
Step 1: Uroporphyrinogen III <=> Precorrin 2. Reaction R03194 (Mzhil_1356), as in step 1 of module M00924.
Step 2: Precorrin 2 <=> Precorrin 3A. S-Adenosyl-L-methionine + Precorrin 2 <=> S-Adenosyl-L-homocysteine + Precorrin 3A + H+ (R03948, EC 2.1.1.130). Catalysed by precorrin-2/cobalt-factor-2 C20-methyltransferase: Mzhil_0180.
Step 3: Precorrin 3A <=> Precorrin 3B. Reaction R05217. No gene is listed for this step.
Step 4: Precorrin 3B <=> Precorrin 4. S-Adenosyl-L-methionine + Precorrin 3B <=> S-Adenosyl-L-homocysteine + Precorrin 4 (R05180, EC 2.1.1.131). Catalysed by precorrin-3B C17-methyltransferase / cobalt-factor III methyltransferase: Mzhil_0183.
Step 5: Precorrin 4 <=> Precorrin 5. S-Adenosyl-L-methionine + Precorrin 4 <=> S-Adenosyl-L-homocysteine + Precorrin 5 (R05181, EC 2.1.1.133). Catalysed by precorrin-4/cobalt-precorrin-4 C11-methyltransferase: Mzhil_0181.
Step 6: Precorrin 5 <=> Precorrin 6X. Reaction R05219. No gene is listed for this step.
Step 7: Precorrin 6X <=> Precorrin 6Y. Reaction R05150. No gene is listed for this step.
Step 8: Precorrin 6Y <=> Precorrin 8X. Reaction R05149. No gene is listed for this step.
Step 9: Precorrin 8X <=> Hydrogenobyrinate (R05177, EC 5.4.99.61). Catalysed by precorrin-8X/cobalt-precorrin-8 methylmutase: Mzhil_0184.
Step 10: Hydrogenobyrinate <=> Hydrogenobyrinate a,c diamide. Hydrogenobyrinate + 2 L-Glutamine + 2 ATP + 2 H2O <=> Hydrogenobyrinate a,c diamide + 2 Orthophosphate + 2 L-Glutamate + 2 ADP (R05224, EC 6.3.5.9). Catalysed by cobyrinic acid a,c-diamide synthase: Mzhil_1676.
Step 11: Hydrogenobyrinate a,c diamide <=> Cob(II)yrinate a,c diamide. Hydrogenobyrinate a,c diamide + Cobalt ion + ATP + H2O <=> Cob(II)yrinate a,c diamide + Orthophosphate + ADP + H+ (R05227, EC 6.6.1.2). Catalysed by cobaltochelatase CobN: Mzhil_0957.

## NAD biosynthesis, aspartate => quinolinate => NAD (module M00115, partly present)
Step 1: L-Aspartate <=> Iminoaspartate. L-Aspartate + NAD+ <=> Iminoaspartate + NADH + H+ (R07410, EC 1.4.1.21). Catalysed by aspartate dehydrogenase: Mzhil_0389. Alternatively: L-Aspartate + NADP+ <=> Iminoaspartate + NADPH + H+ (R07407, EC 1.4.1.21). Catalysed by aspartate dehydrogenase: Mzhil_0389.
Step 2: Iminoaspartate <=> Quinolinate. Quinolinate + 2 H2O + Orthophosphate <=> Iminoaspartate + Glycerone phosphate (R04292, EC 2.5.1.72). Catalysed by quinolinate synthase: Mzhil_0388.
Step 3: Quinolinate <=> Nicotinate D-ribonucleotide. Nicotinate D-ribonucleotide + Diphosphate + CO2 <=> Quinolinate + 5-Phospho-alpha-D-ribose 1-diphosphate (R03348, EC 2.4.2.19). Catalysed by nicotinate-nucleotide pyrophosphorylase (carboxylating): Mzhil_0390.
Step 4: Nicotinate D-ribonucleotide <=> Deamino-NAD+. ATP + Nicotinate D-ribonucleotide <=> Diphosphate + Deamino-NAD+ (R03005, EC 2.7.7.1). Catalysed by nicotinamide-nucleotide adenylyltransferase: Mzhil_0170.
Step 5: Deamino-NAD+ <=> NAD+. ATP + Deamino-NAD+ + Ammonia <=> AMP + Diphosphate + NAD+ (R00189, EC 6.3.1.5). Catalysed by NAD+ synthase: Mzhil_0057.

## Citrate cycle (TCA cycle, Krebs cycle) (module M00009, partly present)
Step 1: Acetyl-CoA + Oxaloacetate <=> Citrate. Citrate + CoA <=> Acetyl-CoA + H2O + Oxaloacetate (R00351, EC 2.3.3.1, 2.3.3.3). Catalysed by citrate synthase: Mzhil_0665; citrate (Re)-synthase: Mzhil_0635.
Step 2: Citrate <=> Isocitrate. Reaction R01325 then R01900 or R01324. No gene is listed for this step.
Step 3: Isocitrate <=> 2-Oxoglutarate. Isocitrate + NAD+ <=> 2-Oxoglutarate + CO2 + NADH + H+ (R00709, EC 1.1.1.41). Catalysed by isocitrate dehydrogenase (NAD+): Mzhil_0634.
